Ax_model_Jan_17_2025 (sDiegoMart/coralme): Transport, Inner Membrane (part 1 of 2)
Organism: Achromobacter
273 reactions and 226 genes.

1. Sucrose transport via PEP:Pyr  (periplasm)
   Phosphoenolpyruvate [cytosol] + Sucrose [periplasm] → Pyruvate [cytosol] + Sucrose 6-phosphate [cytosol]
   Genes: 222.273.peg.2779

2. Pyruvate reversible transport via proton symport (periplasm)
   Pyruvate [periplasm] + H+ [periplasm] ⇌ H+ [cytosol] + Pyruvate [cytosol]

3. Taurine transport via ABC system (periplasm), EC 3.6.3.36
   ATP [cytosol] + H2O [cytosol] + Taurine [periplasm] → H+ [cytosol] + ADP [cytosol] + Phosphate [cytosol] + Taurine [cytosol]
   Genes: 222.273.peg.2737 or 222.273.peg.2740 or 222.273.peg.4159

4. 2-oxoglutarate reversible transport via symport (periplasm)
   H+ [periplasm] + 2-Oxoglutarate [periplasm] ⇌ 2-Oxoglutarate [cytosol] + H+ [cytosol]
   Genes: 222.273.peg.5857

5. D-xylose transport in via proton symport (periplasm)
   H+ [periplasm] + D-Xylose [periplasm] → H+ [cytosol] + D-Xylose [cytosol]
   Genes: 222.273.peg.3529

6. Thiamine transport via ABC system (periplasm)
   ATP [cytosol] + H2O [cytosol] + Thiamin [periplasm] → H+ [cytosol] + ADP [cytosol] + Phosphate [cytosol] + Thiamin [cytosol]
   Genes: 222.273.peg.35

7. Trehalose transport via PEP:Pyr PTS (periplasm), EC 2.7.1.69
   Phosphoenolpyruvate [cytosol] + Trehalose [periplasm] → Alpha,alpha'-Trehalose 6-phosphate [cytosol] + Pyruvate [cytosol]
   Genes: 222.273.peg.3329

8. L-valine transport via ABC system (periplasm)
   L-Valine [periplasm] + ATP [cytosol] + H2O [cytosol] → H+ [cytosol] + ADP [cytosol] + Phosphate [cytosol] + L-Valine [cytosol]
   Genes: (222.273.peg.1727 or 222.273.peg.3146 or 222.273.peg.3147 or 222.273.peg.3240 or 222.273.peg.3962 or 222.273.peg.5582 or 222.273.peg.5619) and (222.273.peg.3148 or 222.273.peg.3241 or 222.273.peg.3963 or 222.273.peg.4684 or 222.273.peg.5581 or 222.273.peg.5618) and (222.273.peg.3149 or 222.273.peg.3964 or 222.273.peg.5580) and (222.273.peg.3150 or 222.273.peg.3965 or 222.273.peg.5579) and (222.273.peg.3151 or 222.273.peg.3163)

9. Xanthosine transport via proton symport (periplasm)
   H+ [periplasm] + Xanthosine [periplasm] ⇌ H+ [cytosol] + Xanthosine [cytosol]
   Genes: 222.273.peg.55

10. D-xylose transport via ABC system (periplasm)
   ATP [cytosol] + D-Xylose [periplasm] + H2O [cytosol] → H+ [cytosol] + ADP [cytosol] + Phosphate [cytosol] + D-Xylose [cytosol]
   Genes: 222.273.peg.4666 and 222.273.peg.4667 and 222.273.peg.4668

11. L-xylulose transport in via proton symport (periplasm)
   H+ [periplasm] + L-Xylulose [periplasm] → H+ [cytosol] + L-Xylulose [cytosol]
   Genes: 222.273.peg.5343 and 222.273.peg.2174 and 222.273.peg.2173

12. Acetoacetate transport via proton symport  (periplasm)
   H+ [periplasm] + Acetoacetate [periplasm] ⇌ H+ [cytosol] + Acetoacetate [cytosol]
   Genes: 222.273.peg.5601

13. N-acetyl-D-mannosamine transport via PTS  (periplasm)
   Phosphoenolpyruvate [cytosol] + N-Acetyl-D-mannosamine [periplasm] → N-Acetyl-D-mannosamine 6-phosphate [cytosol] + Pyruvate [cytosol]

14. Na+/Acetate symport (periplasm)
   Sodium [periplasm] + Acetate [periplasm] → Acetate [cytosol] + Sodium [cytosol]
   Genes: 222.273.peg.1186

15. Acetate reversible transport via proton symport (periplasm)
   H+ [periplasm] + Acetate [periplasm] ⇌ Acetate [cytosol] + H+ [cytosol]
   Genes: 222.273.peg.4807

16. Adenine transport via proton symport (reversible) (periplasm)
   H+ [periplasm] + Adenine [periplasm] ⇌ H+ [cytosol] + Adenine [cytosol]
   Genes: 222.273.peg.5504 or 222.273.peg.3279

17. CO2 transporter via diffusion (periplasm)
   CO2 [periplasm] ⇌ CO2 [cytosol]
   Genes: none (spontaneous)

18. L-alanine transport via ABC system (periplasm)
   ATP [cytosol] + H2O [cytosol] + L-Alanine [periplasm] → H+ [cytosol] + ADP [cytosol] + Phosphate [cytosol] + L-Alanine [cytosol]
   Genes: (222.273.peg.1727 or 222.273.peg.3146 or 222.273.peg.3147 or 222.273.peg.3240 or 222.273.peg.3962 or 222.273.peg.5582 or 222.273.peg.5619) and (222.273.peg.3148 or 222.273.peg.3241 or 222.273.peg.3963 or 222.273.peg.4684 or 222.273.peg.5581 or 222.273.peg.5618) and (222.273.peg.3149 or 222.273.peg.3964 or 222.273.peg.5580) and (222.273.peg.3150 or 222.273.peg.3965 or 222.273.peg.5579) and (222.273.peg.3151 or 222.273.peg.3163)

19. D-allose transport via ABC system (periplasm)
   D-Allose [periplasm] + ATP [cytosol] + H2O [cytosol] → H+ [cytosol] + D-Allose [cytosol] + ADP [cytosol] + Phosphate [cytosol]
   Genes: 222.273.peg.4667

20. Allantoin transport in via proton symport (periplasm)
   H+ [periplasm] + Allantoin [periplasm] ⇌ H+ [cytosol] + Allantoin [cytosol]
   Genes: 222.273.peg.3751

21. L-ascorbate transport via PEP:Pyr PTS (periplasm)
   Phosphoenolpyruvate [cytosol] + L-Ascorbate [periplasm] → L-ascorbate-6-phosphate [cytosol] + Pyruvate [cytosol]
   Genes: 222.273.peg.2198

22. L-asparagine reversible transport via proton symport (periplasm)
   H+ [periplasm] + L-Asparagine [periplasm] ⇌ H+ [cytosol] + L-Asparagine [cytosol]
   Genes: 222.273.peg.321

23. L-aspartate transport via ABC system (periplasm), EC 3.6.3.21
   ATP [cytosol] + L-Aspartate [periplasm] + H2O [cytosol] → H+ [cytosol] + L-Aspartate [cytosol] + ADP [cytosol] + Phosphate [cytosol]
   Genes: (222.273.peg.14 or 222.273.peg.562 or 222.273.peg.3385) and (222.273.peg.12 or 222.273.peg.560 or 222.273.peg.2797 or 222.273.peg.4847 or 222.273.peg.5507 or 222.273.peg.5721) and (222.273.peg.13 or 222.273.peg.561 or 222.273.peg.644 or 222.273.peg.2935) and 222.273.peg.15

24. L-aspartate uptake via facillitated diffusion
   L-Aspartate [periplasm] ⇌ L-Aspartate [cytosol]
   Genes: 222.273.peg.4685

25. L-aspartate transport in via proton symport (periplasm)
   H+ [periplasm] + L-Aspartate [periplasm] → H+ [cytosol] + L-Aspartate [cytosol]
   Genes: 222.273.peg.2030

26. Guanine transport via diffusion (periplasm)
   Guanine [periplasm] ⇌ Guanine [cytosol]
   Genes: 222.273.peg.3279

27. Aspartate transport via proton symport (2 H) (periplasm)
   2 H+ [periplasm] + L-Aspartate [periplasm] → 2 H+ [cytosol] + L-Aspartate [cytosol]
   Genes: 222.273.peg.2030

28. Hypoxanthine transport (periplasm)
   Hypoxanthine [periplasm] ⇌ Hypoxanthine [cytosol]
   Genes: 222.273.peg.3279

29. Nicotinic acid uptake (periplasm)
   Nicotinate [periplasm] → Nicotinate [cytosol]

30. Carnitine/butyrobetaine antiporter (periplasm)
   Gamma-butyrobetaine [cytosol] + L-Carnitine [periplasm] → Gamma-butyrobetaine [periplasm] + L-Carnitine [cytosol]
   Genes: 222.273.peg.1299

31. L-carnitine outward transport (H+ antiport)
   H+ [periplasm] + L-Carnitine [periplasm] ⇌ H+ [cytosol] + L-Carnitine [cytosol]
   Genes: 222.273.peg.4756

32. Deoxyinosine transport in via proton symport (periplasm)
   Deoxyinosine [periplasm] + H+ [periplasm] → H+ [cytosol] + Deoxyinosine [cytosol]
   Genes: 222.273.peg.4093

33. Deoxyuridine transport in via proton symport (periplasm)
   H+ [periplasm] + Deoxyuridine [periplasm] → Deoxyuridine [cytosol] + H+ [cytosol]
   Genes: 222.273.peg.4047

34. D-fructose transport via PEP:Pyr PTS (periplasm)
   Phosphoenolpyruvate [cytosol] + D-Fructose [periplasm] → D-Fructose 1-phosphate [cytosol] + Pyruvate [cytosol]
   Genes: 222.273.peg.2198 and 222.273.peg.2197

35. D-galactarte transport via proton symport, reversible (periplasm)
   H+ [periplasm] + D-Galactarate [periplasm] ⇌ H+ [cytosol] + D-Galactarate [cytosol]
   Genes: 222.273.peg.5494

36. Fumarate transport via proton symport (2 H) (periplasm)
   Fumarate [periplasm] + 2 H+ [periplasm] → 2 H+ [cytosol] + Fumarate [cytosol]
   Genes: 222.273.peg.2030

37. Fumarate transport via diffusion in (periplasm)
   Fumarate [periplasm] ⇌ Fumarate [cytosol]
   Genes: 222.273.peg.4685

38. Cytosine transport in via proton symport (periplasm)
   H+ [periplasm] + Cytosine [periplasm] → H+ [cytosol] + Cytosine [cytosol]

39. Cyanate transport via proton symport (periplasm)
   H+ [periplasm] + Cyanate [periplasm] → H+ [cytosol] + Cyanate [cytosol]
   Genes: 222.273.peg.5127

40. Acetaldehyde reversible transport (periplasm)
   Acetaldehyde [periplasm] ⇌ Acetaldehyde [cytosol]
   Genes: none (spontaneous)

41. 2-dehydro-3-deoxy-D-gluconate transport via proton symport, reversible (periplasm)
   H+ [periplasm] + 2-Dehydro-3-deoxy-D-gluconate [periplasm] ⇌ 2-Dehydro-3-deoxy-D-gluconate [cytosol] + H+ [cytosol]
   Genes: 222.273.peg.4380

42. Butanesulfonate transport via ABC system (periplasm)
   ATP [cytosol] + Butanesulfonate [periplasm] + H2O [cytosol] → H+ [cytosol] + ADP [cytosol] + Phosphate [cytosol] + Butanesulfonate [cytosol]
   Genes: (222.273.peg.368 and 222.273.peg.363 and 222.273.peg.361) or (222.273.peg.2737 and 222.273.peg.2740 and (222.273.peg.2738 or 222.273.peg.2739))

43. Ethanesulfonate transport via ABC system (periplasm)
   ATP [cytosol] + H2O [cytosol] + Ethanesulfonate [periplasm] → H+ [cytosol] + ADP [cytosol] + Phosphate [cytosol] + Ethanesulfonate [cytosol]
   Genes: 222.273.peg.368 and 222.273.peg.363 and 222.273.peg.361

44. Butyrate transport via proton symport, reversible (periplasm)
   H+ [periplasm] + Butyrate (n-C4:0) [periplasm] ⇌ H+ [cytosol] + Butyrate (n-C4:0) [cytosol]
   Genes: 222.273.peg.5601

45. Enterochelin transport (secretion)
   H+ [periplasm] + Enterochelin [cytosol] → H+ [cytosol] + Enterochelin [periplasm]
   Genes: 222.273.peg.122

46. Sulfoacetate transport via ABC system (periplasm)
   ATP [cytosol] + Sulfoacetate [periplasm] + H2O [cytosol] → H+ [cytosol] + Sulfoacetate [cytosol] + ADP [cytosol] + Phosphate [cytosol]
   Genes: 222.273.peg.368 and 222.273.peg.363 and 222.273.peg.361

47. Protoheme transport via ABC system (periplasm), EC 3.6.3.41
   ATP [cytosol] + H2O [cytosol] + Protoheme [cytosol] → H+ [cytosol] + Protoheme [periplasm] + ADP [cytosol] + Phosphate [cytosol]
   Genes: (222.273.peg.2380 or 222.273.peg.2382) and 222.273.peg.2384 and 222.273.peg.2383 and 222.273.peg.2382

48. Cronobetaine outward transport (H+ antiport)
   Crotonobetaine [periplasm] + H+ [periplasm] ⇌ H+ [cytosol] + Crotonobetaine [cytosol]
   Genes: 222.273.peg.4756

49. Phenylacetaldehyde reversible transport via proton symport (periplasm)
   H+ [periplasm] + Phenylacetaldehyde [periplasm] ⇌ H+ [cytosol] + Phenylacetaldehyde [cytosol]

50. Isethionate transport via ABC system (periplasm)
   Isethionic acid [periplasm] + ATP [cytosol] + H2O [cytosol] → H+ [cytosol] + ADP [cytosol] + Phosphate [cytosol] + Isethionic acid [cytosol]
   Genes: (222.273.peg.2737 and 222.273.peg.2740 and (222.273.peg.2738 or 222.273.peg.2739)) or (222.273.peg.368 and 222.273.peg.363 and 222.273.peg.361)

51. Na+/myo-inositol symporter (periplasm)
   Sodium [periplasm] + Myo-Inositol [periplasm] → Myo-Inositol [cytosol] + Sodium [cytosol]

52. Methanesulfonate transport via ABC system (periplasm)
   ATP [cytosol] + H2O [cytosol] + Methanesulfonate [periplasm] → H+ [cytosol] + ADP [cytosol] + Phosphate [cytosol] + Methanesulfonate [cytosol]
   Genes: 222.273.peg.368 and 222.273.peg.363 and 222.273.peg.361

53. Formaldehyde transport via diffusion (periplasm)
   Formaldehyde [periplasm] ⇌ Formaldehyde [cytosol]
   Genes: none (spontaneous)

54. Shikimate transport in via proton symport (periplasm)
   H+ [periplasm] + Shikimate [periplasm] → H+ [cytosol] + Shikimate [cytosol]
   Genes: 222.273.peg.2421

55. L-lactate reversible transport via proton symport (periplasm)
   H+ [periplasm] + L-Lactate [periplasm] ⇌ H+ [cytosol] + L-Lactate [cytosol]

56. Malate transport via proton symport (2 H) (periplasm)
   2 H+ [periplasm] + L-Malate [periplasm] → 2 H+ [cytosol] + L-Malate [cytosol]
   Genes: 222.273.peg.2030

57. Succinate:malate antiporter (periplasm)
   L-Malate [periplasm] + Succinate [cytosol] ⇌ Succinate [periplasm] + L-Malate [cytosol]

58. Succinate transport via proton symport (2 H) (periplasm)
   2 H+ [periplasm] + Succinate [periplasm] → 2 H+ [cytosol] + Succinate [cytosol]
   Genes: 222.273.peg.2030 or 222.273.peg.4862

59. Tartrate/succinate antiporter (periplasm)
   L-tartrate [periplasm] + Succinate [cytosol] ⇌ L-tartrate [cytosol] + Succinate [periplasm]
   Genes: 222.273.peg.5766

60. Succinate transport via diffusion in (periplasm)
   Succinate [periplasm] ⇌ Succinate [cytosol]
   Genes: 222.273.peg.4685

61. Citrate transport via succinate antiport (periplasm)
   Citrate [periplasm] + Succinate [cytosol] → Succinate [periplasm] + Citrate [cytosol]
   Genes: 222.273.peg.5766

62. Malate transport via proton symport (3 H) (periplasm)
   3 H+ [periplasm] + L-Malate [periplasm] → 3 H+ [cytosol] + L-Malate [cytosol]
   Genes: 222.273.peg.1086 or 222.273.peg.5829 or 222.273.peg.1121 or 222.273.peg.163 or 222.273.peg.2722

63. Maltose transport via ABC system (periplasm), EC 3.6.3.19
   Maltose [periplasm] + ATP [cytosol] + H2O [cytosol] → H+ [cytosol] + Maltose [cytosol] + ADP [cytosol] + Phosphate [cytosol]
   Genes: 222.273.peg.74 and 222.273.peg.599 and 222.273.peg.600 and 222.273.peg.654 and 222.273.peg.656 and 222.273.peg.1268 and 222.273.peg.2082 and 222.273.peg.2252 and 222.273.peg.2804 and 222.273.peg.2919 and 222.273.peg.3288 and 222.273.peg.3545 and 222.273.peg.4780 and 222.273.peg.4794 and 222.273.peg.5553 and 222.273.peg.5554

64. Maltohexaose transport via ABC system (periplasm)
   ATP [cytosol] + H2O [cytosol] + Maltohexaose [periplasm] → H+ [cytosol] + ADP [cytosol] + Phosphate [cytosol] + Maltohexaose [cytosol]
   Genes: 222.273.peg.74 and 222.273.peg.599 and 222.273.peg.600 and 222.273.peg.654 and 222.273.peg.656 and 222.273.peg.1268 and 222.273.peg.2082 and 222.273.peg.2252 and 222.273.peg.2804 and 222.273.peg.2919 and 222.273.peg.3288 and 222.273.peg.3545 and 222.273.peg.4780 and 222.273.peg.4794 and 222.273.peg.5553 and 222.273.peg.5554

65. Maltotriose transport via ABC system (periplasm), EC 3.6.3
   ATP [cytosol] + Maltotriose [periplasm] + H2O [cytosol] → H+ [cytosol] + ADP [cytosol] + Phosphate [cytosol] + Maltotriose [cytosol]
   Genes: 222.273.peg.74 and 222.273.peg.599 and 222.273.peg.600 and 222.273.peg.654 and 222.273.peg.656 and 222.273.peg.1268 and 222.273.peg.2082 and 222.273.peg.2252 and 222.273.peg.2804 and 222.273.peg.2919 and 222.273.peg.3288 and 222.273.peg.3545 and 222.273.peg.4780 and 222.273.peg.4794 and 222.273.peg.5553 and 222.273.peg.5554

66. Maltotetraose transport via ABC system (periplasm), EC 3.6.3
   Maltotetraose [periplasm] + ATP [cytosol] + H2O [cytosol] → H+ [cytosol] + ADP [cytosol] + Phosphate [cytosol] + Maltotetraose [cytosol]
   Genes: 222.273.peg.74 and 222.273.peg.599 and 222.273.peg.600 and 222.273.peg.654 and 222.273.peg.656 and 222.273.peg.1268 and 222.273.peg.2082 and 222.273.peg.2252 and 222.273.peg.2804 and 222.273.peg.2919 and 222.273.peg.3288 and 222.273.peg.3545 and 222.273.peg.4780 and 222.273.peg.4794 and 222.273.peg.5553 and 222.273.peg.5554

67. Coprogen transport via ABC system (periplasm)
   ATP [cytosol] + H2O [cytosol] + Coprogen [periplasm] → H+ [cytosol] + ADP [cytosol] + Phosphate [cytosol] + Coprogen [cytosol]
   Genes: 222.273.peg.5033 and 222.273.peg.2878

68. 2-O-alpha-mannosyl-D-glycerate transport via PEP:Pyr PTS (periplasm)
   Phosphoenolpyruvate [cytosol] + 2(alpha-D-Mannosyl)-D-glycerate [periplasm] → 2(alpha-D-Mannosyl-6-phosphate)-D-glycerate [cytosol] + Pyruvate [cytosol]
   Genes: 222.273.peg.5748 and 222.273.peg.2198

69. Mannitol transport via PEP:Pyr PTS (periplasm)
   Phosphoenolpyruvate [cytosol] + D-Mannitol [periplasm] → D-Mannitol 1-phosphate [cytosol] + Pyruvate [cytosol]
   Genes: 222.273.peg.2198

70. NMN permease (periplasm)
   NMN [periplasm] → NMN [cytosol]
   Genes: 222.273.peg.2339 or 222.273.peg.1612

71. Pantothenate sodium symporter (periplasm)
   (R)-Pantothenate [periplasm] + Sodium [periplasm] → (R)-Pantothenate [cytosol] + Sodium [cytosol]

72. D-methionine transport via ABC system (periplasm)
   ATP [cytosol] + H2O [cytosol] + D-Methionine [periplasm] → H+ [cytosol] + D-Methionine [cytosol] + ADP [cytosol] + Phosphate [cytosol]
   Genes: 222.273.peg.921 and 222.273.peg.365 and 222.273.peg.920

73. L-idonate transport via proton symport, reversible (periplasm), EC 3.6.3
   H+ [periplasm] + L-Idonate [periplasm] ⇌ H+ [cytosol] + L-Idonate [cytosol]
   Genes: 222.273.peg.182

74. L-isoleucine transport via ABC system (periplasm)
   ATP [cytosol] + L-Isoleucine [periplasm] + H2O [cytosol] → H+ [cytosol] + ADP [cytosol] + Phosphate [cytosol] + L-Isoleucine [cytosol]
   Genes: (222.273.peg.1727 or 222.273.peg.3146 or 222.273.peg.3147 or 222.273.peg.3240 or 222.273.peg.3962 or 222.273.peg.5582 or 222.273.peg.5619) and (222.273.peg.3148 or 222.273.peg.3241 or 222.273.peg.3963 or 222.273.peg.4684 or 222.273.peg.5581 or 222.273.peg.5618) and (222.273.peg.3149 or 222.273.peg.3964 or 222.273.peg.5580) and (222.273.peg.3150 or 222.273.peg.3965 or 222.273.peg.5579) and (222.273.peg.3151 or 222.273.peg.3163)

75. Indole transport via proton symport, irreversible (periplasm)
   H+ [cytosol] + Indole [cytosol] → H+ [periplasm] + Indole [periplasm]
   Genes: 222.273.peg.2544 and 222.273.peg.2543 and 222.273.peg.535

76. L-proline transport via ABC system (periplasm)
   ATP [cytosol] + L-Proline [periplasm] + H2O [cytosol] → H+ [cytosol] + ADP [cytosol] + Phosphate [cytosol] + L-Proline [cytosol]
   Genes: 222.273.peg.4674 and 222.273.peg.4675

77. L-proline reversible transport via proton symport (periplasm)
   H+ [periplasm] + L-Proline [periplasm] ⇌ H+ [cytosol] + L-Proline [cytosol]
   Genes: 222.273.peg.4756 or 222.273.peg.321

78. Na+/Proline-L symporter (periplasm)
   Sodium [periplasm] + L-Proline [periplasm] → L-Proline [cytosol] + Sodium [cytosol]
   Genes: 222.273.peg.301

79. Putrescine transport via ABC system (periplasm), EC 3.6.3.31
   Putrescine [periplasm] + ATP [cytosol] + H2O [cytosol] → H+ [cytosol] + ADP [cytosol] + Phosphate [cytosol] + Putrescine [cytosol]
   Genes: (222.273.peg.1922 and 222.273.peg.1923 and 222.273.peg.1921 and 222.273.peg.1924) or (222.273.peg.4727 and (222.273.peg.4728 or 222.273.peg.3257) and 222.273.peg.4730 and 222.273.peg.4729)

80. Putrescine/ornithine antiporter (periplasm)
   Putrescine [periplasm] + Ornithine [cytosol] ⇌ Ornithine [periplasm] + Putrescine [cytosol]
   Genes: 222.273.peg.1013

81. Ornithine transport via ABC system (periplasm), EC 3.6.3.21
   ATP [cytosol] + Ornithine [periplasm] + H2O [cytosol] → H+ [cytosol] + ADP [cytosol] + Phosphate [cytosol] + Ornithine [cytosol]
   Genes: 222.273.peg.3943 and 222.273.peg.5057 and 222.273.peg.5056

82. Adenosylcobalamin transport via ABC system (periplasm)
   ATP [cytosol] + Adenosylcobalamin [periplasm] + H2O [cytosol] → Adenosylcobalamin [cytosol] + H+ [cytosol] + ADP [cytosol] + Phosphate [cytosol]
   Genes: 222.273.peg.5033 and 222.273.peg.5032

83. L-carnitine transport via ABC system (periplasm)
   ATP [cytosol] + L-Carnitine [periplasm] + H2O [cytosol] → H+ [cytosol] + ADP [cytosol] + Phosphate [cytosol] + L-Carnitine [cytosol]
   Genes: 222.273.peg.4674 and 222.273.peg.4675

84. Crotonobetaine transport via ABC system (periplasm)
   Crotonobetaine [periplasm] + ATP [cytosol] + H2O [cytosol] → H+ [cytosol] + Crotonobetaine [cytosol] + ADP [cytosol] + Phosphate [cytosol]
   Genes: (222.273.peg.4676 or 222.273.peg.1365) and 222.273.peg.4674

85. D-fructuronate transport via proton symport, reversible (periplasm)
   H+ [periplasm] + D-Fructuronate [periplasm] ⇌ H+ [cytosol] + D-Fructuronate [cytosol]
   Genes: 222.273.peg.182

86. D-ribose transport via ABC system (periplasm), EC 3.6.3.17
   ATP [cytosol] + D-Ribose [periplasm] + H2O [cytosol] → H+ [cytosol] + D-Ribose [cytosol] + ADP [cytosol] + Phosphate [cytosol]
   Genes: (222.273.peg.5511 and 222.273.peg.4667) or (222.273.peg.4668 and 222.273.peg.4667)

87. D-glycerate transport via proton symport, reversible (periplasm)
   H+ [periplasm] + (R)-Glycerate [periplasm] ⇌ H+ [cytosol] + (R)-Glycerate [cytosol]
   Genes: 222.273.peg.5494 or 222.273.peg.5494

88. S-methylmethionine permease (periplasm)
   H+ [periplasm] + S-Methyl-L-methionine [periplasm] → H+ [cytosol] + S-Methyl-L-methionine [cytosol]
   Genes: 222.273.peg.3212

89. Glycolate transport via sodium symport (periplasm)
   Sodium [periplasm] + Glycolate [periplasm] → Glycolate [cytosol] + Sodium [cytosol]
   Genes: 222.273.peg.1186

90. Glycolate transport via proton symport, reversible (periplasm)
   H+ [periplasm] + Glycolate [periplasm] ⇌ H+ [cytosol] + Glycolate [cytosol]

91. Glycerol transport via channel (periplasm)
   Glycerol [cytosol] ⇌ Glycerol [periplasm]

92. H2O transport via diffusion (periplasm)
   H2O [periplasm] ⇌ H2O [cytosol]
   Genes: 222.273.peg.3899

93. L-glutamine transport via ABC system (periplasm), EC 3.6.3.21
   ATP [cytosol] + L-Glutamine [periplasm] + H2O [cytosol] → H+ [cytosol] + ADP [cytosol] + Phosphate [cytosol] + L-Glutamine [cytosol]
   Genes: 222.273.peg.3229 and 222.273.peg.3228 and 222.273.peg.3230

94. L-glutamate transport via ABC system (periplasm), EC 3.6.3.21
   ATP [cytosol] + H2O [cytosol] + L-Glutamate [periplasm] → H+ [cytosol] + ADP [cytosol] + Phosphate [cytosol] + L-Glutamate [cytosol]
   Genes: 222.273.peg.14 and 222.273.peg.12 and 222.273.peg.13 and 222.273.peg.15

95. 4-aminobutyrate/glutamate antiport (periplasm)
   4-Aminobutanoate [cytosol] + L-Glutamate [periplasm] ⇌ 4-Aminobutanoate [periplasm] + L-Glutamate [cytosol]
   Genes: 222.273.peg.5051

96. 4-aminobutyrate transport in via proton symport (periplasm)
   H+ [periplasm] + 4-Aminobutanoate [periplasm] → H+ [cytosol] + 4-Aminobutanoate [cytosol]
   Genes: 222.273.peg.4229

97. L-glutamate transport via proton symport, reversible (periplasm)
   H+ [periplasm] + L-Glutamate [periplasm] ⇌ H+ [cytosol] + L-Glutamate [cytosol]
   Genes: 222.273.peg.2030

98. 3-hydroxycinnamic acid transport via proton symport, reversible (periplasm)
   H+ [periplasm] + 3-hydroxycinnamic acid [periplasm] ⇌ H+ [cytosol] + 3-hydroxycinnamic acid [cytosol]
   Genes: 222.273.peg.4757

99. L-histidine transport via ABC system (periplasm), EC 3.6.3.21
   L-Histidine [periplasm] + ATP [cytosol] + H2O [cytosol] → H+ [cytosol] + ADP [cytosol] + Phosphate [cytosol] + L-Histidine [cytosol]
   Genes: 222.273.peg.3943 and 222.273.peg.5057

100. L-histidine reversible transport via proton symport (periplasm)
   H+ [periplasm] + L-Histidine [periplasm] ⇌ H+ [cytosol] + L-Histidine [cytosol]
   Genes: 222.273.peg.321

101. Na+/glutamate symport (periplasm)
   Sodium [periplasm] + L-Glutamate [periplasm] → L-Glutamate [cytosol] + Sodium [cytosol]
   Genes: 222.273.peg.809

102. Glyceraldehyde facilitated diffusion (periplasm)
   D-Glyceraldehyde [periplasm] ⇌ D-Glyceraldehyde [cytosol]
   Genes: 222.273.peg.3899

103. 1,4-alpha-D-glucan transport via ABC system (periplasm)
   1,4-alpha-D-glucan [periplasm] + ATP [cytosol] + H2O [cytosol] → H+ [cytosol] + ADP [cytosol] + Phosphate [cytosol] + 1,4-alpha-D-glucan [cytosol]
   Genes: 222.273.peg.3157 and 222.273.peg.3155

104. D-galacturonate transport via proton symport, reversible (periplasm)
   H+ [periplasm] + D-Galacturonate [periplasm] ⇌ H+ [cytosol] + D-Galacturonate [cytosol]
   Genes: 222.273.peg.5494

105. D-gluconate transport via proton symport, reversible (periplasm)
   H+ [periplasm] + D-Gluconate [periplasm] ⇌ H+ [cytosol] + D-Gluconate [cytosol]
   Genes: 222.273.peg.182

106. D-glucose transport via PEP:Pyr PTS (periplasm)
   Phosphoenolpyruvate [cytosol] + D-Glucose [periplasm] → D-Glucose 6-phosphate [cytosol] + Pyruvate [cytosol]
   Genes: 222.273.peg.2198

107. D-glucarate transport via proton symport, reversible (periplasm)
   H+ [periplasm] + D-Glucarate [periplasm] ⇌ H+ [cytosol] + D-Glucarate [cytosol]
   Genes: 222.273.peg.5494

108. Urea transport via facilitate diffusion (periplasm)
   Urea [periplasm] ⇌ Urea [cytosol]
   Genes: 222.273.peg.2744

109. Xanthine transport in via proton symport (periplasm)
   H+ [periplasm] + Xanthine [periplasm] → H+ [cytosol] + Xanthine [cytosol]
   Genes: 222.273.peg.5504

110. Sn-Glycerol 3-phosphate transport via ABC system (periplasm), EC 3.6.3.20
   ATP [cytosol] + H2O [cytosol] + Glycerol 3-phosphate [periplasm] → H+ [cytosol] + Glycerol 3-phosphate [cytosol] + ADP [cytosol] + Phosphate [cytosol]
   Genes: 222.273.peg.3154 and 222.273.peg.3157 and 222.273.peg.3156 and 222.273.peg.3155

111. 3-phenylpropionate transport via proton symport, reversible (periplasm)
   Phenylpropanoate [periplasm] + H+ [periplasm] ⇌ H+ [cytosol] + Phenylpropanoate [cytosol]
   Genes: 222.273.peg.2748

112. D-glucuronate transport via proton symport, reversible (periplasm)
   H+ [periplasm] + D-Glucuronate [periplasm] ⇌ H+ [cytosol] + D-Glucuronate [cytosol]
   Genes: 222.273.peg.4380

113. N-acetylmuramate transport via PEP:Pyr PTS (periplasm)
   Phosphoenolpyruvate [cytosol] + N-Acetylmuramate [periplasm] → N-acetylmuramate 6-phosphate [cytosol] + Pyruvate [cytosol]
   Genes: 222.273.peg.2198

114. D-galactose transport via ABC system (periplasm), EC 3.6.3.17
   D-Galactose [periplasm] + ATP [cytosol] + H2O [cytosol] → H+ [cytosol] + ADP [cytosol] + Phosphate [cytosol] + D-Galactose [cytosol]
   Genes: 222.273.peg.4668 and 222.273.peg.4667

115. Guanine transport in via proton symport (periplasm)
   H+ [periplasm] + Guanine [periplasm] → H+ [cytosol] + Guanine [cytosol]
   Genes: 222.273.peg.5504

116. 3-(3-hydroxyphenyl)propionate transport via proton symport, reversible (periplasm)
   H+ [periplasm] + 3-(3-hydroxy-phenyl)propionate [periplasm] ⇌ H+ [cytosol] + 3-(3-hydroxy-phenyl)propionate [cytosol]
   Genes: 222.273.peg.4757

117. Aerobactin transport via ABC system (periplasm)
   ATP [cytosol] + Aerobactin [periplasm] + H2O [cytosol] → H+ [cytosol] + ADP [cytosol] + Phosphate [cytosol] + Aerobactin [cytosol]
   Genes: 222.273.peg.5033 or 222.273.peg.2878

118. Arsenite efflux via ATP hydrolysis (periplasm), EC 3.6.3.16
   Arsenite [cytosol] + ATP [cytosol] + H2O [cytosol] → H+ [cytosol] + ADP [cytosol] + Phosphate [cytosol] + Arsenite [periplasm]
   Genes: 222.273.peg.4548

119. H2s transport (periplasm)
   Hydrogen sulfide [cytosol] → Hydrogen sulfide [periplasm]
   Genes: none (spontaneous)

120. Cellobiose transport via PEPPyr PTS
   Phosphoenolpyruvate [cytosol] + Cellobiose [extracellular space] → 6-Phospho-beta-D-glucosyl-(1,4)-D-glucose [cytosol] + Pyruvate [cytosol]
   Genes: 222.273.peg.2198 and 222.273.peg.5120

121. D-mannose transport via PEP:Pyr PTS (periplasm)
   D-Mannose [periplasm] + Phosphoenolpyruvate [cytosol] → D-Mannose 6-phosphate [cytosol] + Pyruvate [cytosol]
   Genes: 222.273.peg.2198

122. Maltose transport via PEP:Pyr PTS (periplasm)
   Maltose [periplasm] + Phosphoenolpyruvate [cytosol] → Maltose 6'-phosphate [cytosol] + Pyruvate [cytosol]
   Genes: 222.273.peg.2198

123. D-glucose transport via ABC system (periplasm), EC 3.6.3.17
   ATP [cytosol] + H2O [cytosol] + D-Glucose [periplasm] → H+ [cytosol] + ADP [cytosol] + Phosphate [cytosol] + D-Glucose [cytosol]
   Genes: 222.273.peg.4667 and 222.273.peg.4668

124. L-homoserineserine efflux via proton symport
   H+ [periplasm] + L-Homoserine [cytosol] → H+ [cytosol] + L-Homoserine [periplasm]
   Genes: 222.273.peg.5649 or 222.273.peg.5646

125. O-Acetyl-L-serine export via facilitated transport
   O-Acetyl-L-serine [cytosol] → O-Acetyl-L-serine [periplasm]
   Genes: 222.273.peg.828 or 222.273.peg.17

126. 2-Acyl-sn-glycero-3-phosphoethanolamine (n-C12:0) transporter via facilitated diffusion (periplasm)
   2-Acyl-sn-glycero-3-phosphoethanolamine (n-C12:0) [periplasm] → 2-Acyl-sn-glycero-3-phosphoethanolamine (n-C12:0) [cytosol]
   Genes: 222.273.peg.1346

127. Sn-glycerol-3-phosphoglycerol transport via ABC system (periplasm)
   ATP [cytosol] + H2O [cytosol] + Glycerophosphoglycerol [periplasm] → Glycerophosphoglycerol [cytosol] + H+ [cytosol] + ADP [cytosol] + Phosphate [cytosol]
   Genes: 222.273.peg.3154 and 222.273.peg.3157 and 222.273.peg.3156 and 222.273.peg.3155

128. Sn-glycerol-3-phosphoethanolamine transport via ABC system (periplasm)
   ATP [cytosol] + H2O [cytosol] + Sn-Glycero-3-phospho-1-inositol [periplasm] → H+ [cytosol] + ADP [cytosol] + Phosphate [cytosol] + Sn-Glycero-3-phospho-1-inositol [cytosol]
   Genes: 222.273.peg.3154 and 222.273.peg.3157 and 222.273.peg.3156 and 222.273.peg.3155

129. Sn-glycerol-3-phosphoserine transport via ABC system (periplasm)
   ATP [cytosol] + H2O [cytosol] + Glycerophosphoserine [periplasm] → Glycerophosphoserine [cytosol] + H+ [cytosol] + ADP [cytosol] + Phosphate [cytosol]
   Genes: 222.273.peg.3154 and 222.273.peg.3157 and 222.273.peg.3156 and 222.273.peg.3155

130. 2-Acyl-sn-glycero-3-phosphatidate (n-C12:0) transporter via facilitated diffusion (periplasm)
   2-dodecanoyl-sn-glycerol 3-phosphate [periplasm] → 2-dodecanoyl-sn-glycerol 3-phosphate [cytosol]
   Genes: 222.273.peg.1346

131. 2-Acyl-sn-glycero-3-phosphoglycerol (n-C18:0) transporter via facilitated diffusion (periplasm)
   2-Acyl-sn-glycero-3-phosphoglycerol (n-C18:0) [periplasm] → 2-Acyl-sn-glycero-3-phosphoglycerol (n-C18:0) [cytosol]
   Genes: 222.273.peg.1346

132. 2-Acyl-sn-glycero-3-phosphoglycerol (n-C14:1) transporter via facilitated diffusion (periplasm)
   2-Acyl-sn-glycero-3-phosphoglycerol (n-C14:1) [periplasm] → 2-Acyl-sn-glycero-3-phosphoglycerol (n-C14:1) [cytosol]
   Genes: 222.273.peg.1346

133. 2-Acyl-sn-glycero-3-phosphoglycerol (n-C16:1) transporter via facilitated diffusion (periplasm)
   2-Acyl-sn-glycero-3-phosphoglycerol (n-C16:1) [periplasm] → 2-Acyl-sn-glycero-3-phosphoglycerol (n-C16:1) [cytosol]
   Genes: 222.273.peg.1346

134. 2-Acyl-sn-glycero-3-phosphoglycerol (n-C18:1) transporter via facilitated diffusion (periplasm)
   2-Acyl-sn-glycero-3-phosphoglycerol (n-C18:1) [periplasm] → 2-Acyl-sn-glycero-3-phosphoglycerol (n-C18:1) [cytosol]
   Genes: 222.273.peg.1346

135. Phosphatidylglycerol transport via ABC system (n-C16:1, periplasm)
   Phosphatidylglycerol (dihexadec-9-enoyl, n-C16:1) [cytosol] + ATP [cytosol] + H2O [cytosol] → H+ [cytosol] + ADP [cytosol] + Phosphate [cytosol] + Phosphatidylglycerol (dihexadec-9-enoyl, n-C16:1) [periplasm]
   Genes: 222.273.peg.1954

136. Phosphatidylglycerophosphate transport via ABC system (n-C12:0, periplasm)
   ATP [cytosol] + H2O [cytosol] + Phosphatidylglycerophosphate (didodecanoyl, n-C12:0) [cytosol] → H+ [cytosol] + ADP [cytosol] + Phosphate [cytosol] + Phosphatidylglycerophosphate (didodecanoyl, n-C12:0) [periplasm]
   Genes: 222.273.peg.1954

137. Phosphatidylglycerophosphate transport via ABC system (n-C16:1, periplasm)
   ATP [cytosol] + Phosphatidylglycerophosphate (dihexadec-9-enoyl, n-C16:1) [cytosol] + H2O [cytosol] → H+ [cytosol] + ADP [cytosol] + Phosphate [cytosol] + Phosphatidylglycerophosphate (dihexadec-9-enoyl, n-C16:1) [periplasm]
   Genes: 222.273.peg.1954

138. Phosphatidylglycerophosphate transport via ABC system (n-C18:1, periplasm)
   ATP [cytosol] + H2O [cytosol] + Phosphatidylglycerophosphate (dioctadec-11-enoyl, n-C18:1) [cytosol] → H+ [cytosol] + ADP [cytosol] + Phosphate [cytosol] + Phosphatidylglycerophosphate (dioctadec-11-enoyl, n-C18:1) [periplasm]
   Genes: 222.273.peg.1954

139. Phosphatidate transport via ABC system (n-C12:0, periplasm)
   ATP [cytosol] + H2O [cytosol] + 1,2-didodecanoyl-sn-glycerol 3-phosphate [cytosol] → H+ [cytosol] + ADP [cytosol] + Phosphate [cytosol] + 1,2-didodecanoyl-sn-glycerol 3-phosphate [periplasm]
   Genes: 222.273.peg.1954